One subsystem of B_wexlerae (DriesClose/Validation-PaRMMoSaHN), a genome-scale metabolic model of an organism or community that the file does not name: 16 reactions and 3 genes.

1. ATP:2'-deoxy-5-hydroxymethylcytidine-5'-diphosphate phosphotransferase, EC 2.7.4.6
   ATP + 2'-Deoxy-5-hydroxymethylcytidine-5'-diphosphate ⇌ ADP + 2'-Deoxy-5-hydroxymethylcytidine-5'-triphosphate  (cytosol)
   Genes: KMAKEL_14685

2. ATP:UDP phosphotransferase, EC 2.7.4.6
   ATP + UDP ⇌ ADP + UTP  (cytosol)
   Genes: KMAKEL_14685

3. ATP:GDP phosphotransferase, EC 2.7.4.6
   ATP + GDP ⇌ ADP + GTP  (cytosol)
   Genes: KMAKEL_14685

4. ATP:nucleoside-diphosphate phosphotransferase, EC 2.7.4.6
   ATP + NDP ⇌ ADP + NTP  (cytosol)
   Genes: KMAKEL_14685

5. ATP:GTP 3'-diphosphotransferase, EC 2.7.6.5
   ATP + GTP → 2 H+ + AMP + Guanosine 5'-triphosphate,3'-diphosphate  (cytosol)
   Genes: KMAKEL_17285 or KMAKEL_20685

6. Guanosine 3'-diphosphate 5'-triphosphate 5'-phosphohydrolase, EC 3.6.1.40
   H2O + Guanosine 5'-triphosphate,3'-diphosphate → Phosphate + H+ + Guanosine 3',5'-bis(diphosphate)  (cytosol)

7. guanosine-3',5'-bis(diphosphate) 3'-diphosphohydrolase, EC 3.1.7.2
   H2O + Guanosine 3',5'-bis(diphosphate) → PPi + GDP  (cytosol)
   Genes: KMAKEL_17285

8. ATP:CDP phosphotransferase, EC 2.7.4.6
   ATP + CDP ⇌ ADP + CTP  (cytosol)
   Genes: KMAKEL_14685

9. ATP:IDP phosphotransferase, EC 2.7.4.6
   ATP + IDP ⇌ ADP + ITP  (cytosol)
   Genes: KMAKEL_14685

10. ATP:dADP phosphotransferase, EC 2.7.4.6
   ATP + dADP ⇌ ADP + dATP  (cytosol)
   Genes: KMAKEL_14685

11. ATP:dGDP phosphotransferase, EC 2.7.4.6
   ATP + dGDP ⇌ ADP + dGTP  (cytosol)
   Genes: KMAKEL_14685

12. ATP:dTDP phosphotransferase, EC 2.7.4.6
   ATP + dTDP ⇌ ADP + TTP  (cytosol)
   Genes: KMAKEL_14685

13. ATP:dCDP phosphotransferase, EC 2.7.4.6
   ATP + dCDP ⇌ ADP + dCTP  (cytosol)
   Genes: KMAKEL_14685

14. ATP:dUDP phosphotransferase, EC 2.7.4.6
   ATP + dUDP ⇌ ADP + dUTP  (cytosol)
   Genes: KMAKEL_14685

15. ATP:dIDP phosphotransferase, EC 2.7.4.6
   ATP + dIDP ⇌ ADP + dITP  (cytosol)
   Genes: KMAKEL_14685

16. GDP diphosphokinase, EC 2.7.6.5
   ATP + GDP → 2 H+ + AMP + Guanosine 3',5'-bis(diphosphate)  (cytosol)
   Genes: KMAKEL_17285 or KMAKEL_20685

Genes: KMAKEL_14685, KMAKEL_17285, KMAKEL_20685

Subsystem: ppGpp biosynthesis